One subsystem of EMBL GEMs Brachybacterium paraconglomeratum LC44, a genome-scale metabolic model of Brachybacterium paraconglomeratum LC44: 6 reactions and 1 gene.
The model file names no subsystems; reactions are grouped by the subsystem or pathway that their identifiers have in BiGG, VMH, KEGG or MetaCyc, so a group may be only a fragment of its pathway.

1. FMN dependent monooxygenase  ethanesulfonate
   O2 + Ethanesulfonate + Flavin mononucleotide reduced → Acetaldehyde + FMN + H+ + H2O + Sulfite  (cytosol)
   Genes: WP_010549471.1

2. Sulfite reductase  NADPH2, EC 1.8.1.2
   4 H+ + 3 NADPH + Sulfite → 3 H2O + Hydrogen sulfide + 3 NADP+  (cytosol)

3. FmnRD dependent monooxygenase  methanesulfonate
   Methanesulfonate + O2 + Flavin mononucleotide reduced → Formaldehyde + FMN + H+ + H2O + Sulfite  (cytosol)
   Genes: WP_010549471.1

4. FMN dependent monooxygenase  butanesulfonate
   O2 + Butanesulfonate + Flavin mononucleotide reduced → Butanal + FMN + H+ + H2O + Sulfite  (cytosol)
   Genes: WP_010549471.1

5. FMN dependent monooxygenase  sulfoacetate
   O2 + Flavin mononucleotide reduced + Sulfoacetate → FMN + Glyoxylate + H+ + H2O + Sulfite  (cytosol)
   Genes: WP_010549471.1

6. FMN dependent monooxygenase  isethionate
   O2 + Flavin mononucleotide reduced + Isethionate → FMN + Glycolaldehyde + H+ + H2O + Sulfite  (cytosol)
   Genes: WP_010549471.1

Subsystem: Phosphate and sulfur